Nucleotide sugar metabolism in Klebsiella pneumoniae subsp pneumoniae 1084
Subsystem of AGORA2 Klebsiella pneumoniae subsp pneumoniae 1084, a genome-scale metabolic model of Klebsiella pneumoniae subsp pneumoniae 1084, version 2.01. It holds 6 reactions and 12 genes.
Reactions are grouped by the subsystem they have in other AGORA2 strains.

1. GTP:alpha-D-glucose-1-phosphate guanylyltransferase (AGPGT)
   D-Glucose 1-phosphate + GTP + proton => GDP-glucose + Diphosphate  (cytoplasm)
   Genes: A79E_RS16940 or WP_012737725.1

2. CDP-3,6-dideoxy-D-glucose 2-epimerase (DDOGE)
   CDP-3,6-dideoxy-D-glucose <=> CDP-3,6-dideoxy-D-mannose  (cytoplasm)
   Genes: WP_002883297.1 or A79E_RS25245

3. ADP:glucose-1-phosphate adenylyltransferase (G1PAT)
   ADP + D-Glucose 1-phosphate + proton <=> ADP alpha-D-glucoside(2-) + hydrogenphosphate  (cytoplasm)
   Genes: WP_014907017.1

4. Glucose-1-Phosphate Thymidylyltransferase (G1PTT), EC 2.7.7.24
   dTTP + D-Glucose 1-phosphate + proton => dTDP-glucose(2-) + Diphosphate  (cytoplasm)
   Genes: WP_002883307.1 or A79E_RS25230

5. DTDPglucose 4, 6-Dehydratase (TDPGDH), EC 4.2.1.46
   dTDP-glucose(2-) => dTDP-4-dehydro-6-deoxy-alpha-D-glucose(2-) + Water  (cytoplasm)
   Genes: WP_012737124.1 or A79E_RS25235 or A79E_RS08285

6. ATP:D-ribose-5-phosphate 1-phosphotransferase (R5PPT)
   ATP + alpha-D-Ribose 5-phosphate <=> ADP + proton + D-Ribose 1,5-bisphosphate  (cytoplasm)
   Genes: WP_002910100.1 or A79E_RS10455